Pathway: Citrate cycle (TCA cycle) - Listeria monocytogenes EGD (serotype 1/2a)
KEGG pathway lmod00020
Organism: Listeria monocytogenes EGD (serotype 1/2a) (Prokaryotes > Bacteria > Bacilli > Listeria)
Derived from the reference map by orthology, which does not show that the pathway is active here.
Class: Metabolism > Carbohydrate metabolism

Citrate cycle, first carbon oxidation, oxaloacetate => 2-oxoglutarate (module M00010, complete in this genome):
(1) Oxaloacetate + Acetyl-CoA <=> Citrate. Citrate + CoA <=> Acetyl-CoA + H2O + Oxaloacetate (R00351, EC 2.3.3.5). Catalysed by 2-methylcitrate synthase: citZ (LMON_1633).
(2) Citrate <=> Isocitrate. Citrate <=> cis-Aconitate + H2O (R01325, EC 4.2.1.3). Catalysed by aconitate hydratase A / 2-methylisocitrate dehydratase: citB (LMON_1709). Then: Isocitrate <=> cis-Aconitate + H2O (R01900, EC 4.2.1.3). Catalysed by aconitate hydratase A / 2-methylisocitrate dehydratase: citB. Alternatively: Citrate <=> Isocitrate (R01324, EC 4.2.1.3). Catalysed by aconitate hydratase A / 2-methylisocitrate dehydratase: citB.
(3) Isocitrate => 2-Oxoglutarate. Isocitrate + NADP+ <=> Oxalosuccinate + NADPH + H+ (R01899, EC 1.1.1.42). Catalysed by isocitrate dehydrogenase: citC (LMON_1632). Then: Oxalosuccinate <=> 2-Oxoglutarate + CO2 (R00268, EC 1.1.1.42). Catalysed by isocitrate dehydrogenase: citC. Alternatively: Isocitrate + NADP+ <=> 2-Oxoglutarate + CO2 + NADPH + H+ (R00267, EC 1.1.1.42). Catalysed by isocitrate dehydrogenase: citC.

Pyruvate oxidation, pyruvate => acetyl-CoA (module M00307, complete in this genome):
(1) Pyruvate + Thiamin diphosphate => 2-(alpha-Hydroxyethyl)thiamine diphosphate. Pyruvate + Thiamin diphosphate <=> 2-(alpha-Hydroxyethyl)thiamine diphosphate + CO2 (R00014, EC 1.2.4.1). Catalysed by pyruvate dehydrogenase E1 component subunit alpha: pdhA (LMON_1062); pyruvate dehydrogenase E1 component subunit beta: PdhB (LMON_1063).
(2) 2-(alpha-Hydroxyethyl)thiamine diphosphate + Enzyme N6-(lipoyl)lysine <=> [Dihydrolipoyllysine-residue acetyltransferase] S-acetyldihydrolipoyllysine + Thiamin diphosphate (R03270, EC 1.2.4.1). Catalysed by pyruvate dehydrogenase E1 component subunit alpha: pdhA; pyruvate dehydrogenase E1 component subunit beta: PdhB.
(3) [Dihydrolipoyllysine-residue acetyltransferase] S-acetyldihydrolipoyllysine <=> Acetyl-CoA + Enzyme N6-(dihydrolipoyl)lysine. Acetyl-CoA + Enzyme N6-(dihydrolipoyl)lysine <=> CoA + [Dihydrolipoyllysine-residue acetyltransferase] S-acetyldihydrolipoyllysine (R02569, EC 2.3.1.12). Catalysed by pyruvate dehydrogenase E2 component (dihydrolipoyllysine-residue acetyltransferase): pdhC (LMON_1064).
* Alternative to steps 1-3: Pyruvate => Acetyl-CoA. Pyruvate + CoA + NAD+ <=> Acetyl-CoA + CO2 + NADH + H+ (R00209, EC 1.2.1.104). Catalysed by pyruvate dehydrogenase E1 component subunit alpha: pdhA; pyruvate dehydrogenase E1 component subunit beta: PdhB; dihydrolipoyl dehydrogenase: PdhD (LMON_1065), LMON_1434; pyruvate dehydrogenase E2 component (dihydrolipoyllysine-residue acetyltransferase): pdhC. Alternatively: 2 Reduced ferredoxin + Acetyl-CoA + CO2 + 2 H+ <=> 2 Oxidized ferredoxin + Pyruvate + CoA (R01196, EC 1.2.7.1). Catalysed by pyruvate-ferredoxin/flavodoxin oxidoreductase: nifJ (LMON_0831). Alternatively: Pyruvate + CoA + Oxidized flavodoxin <=> Acetyl-CoA + CO2 + Reduced flavodoxin (R10866, EC 1.2.8.1). Catalysed by pyruvate-ferredoxin/flavodoxin oxidoreductase: nifJ.
(4) Enzyme N6-(dihydrolipoyl)lysine <=> Enzyme N6-(lipoyl)lysine. Enzyme N6-(dihydrolipoyl)lysine + NAD+ <=> Enzyme N6-(lipoyl)lysine + NADH + H+ (R07618, EC 1.8.1.4). Catalysed by dihydrolipoyl dehydrogenase: PdhD, LMON_1434.

Further reactions:
* Fumarate <=> (S)-Malate. (S)-Malate <=> Fumarate + H2O (R01082, EC 4.2.1.2). Catalysed by fumarate hydratase, class II: fumC (LMON_2301).
* Pyruvate => Oxaloacetate. ATP + Pyruvate + HCO3- <=> ADP + Orthophosphate + Oxaloacetate (R00344, EC 6.4.1.1). Catalysed by pyruvate carboxylase: pycA (LMON_1082).

Modules complete in this genome:
* Citrate cycle, first carbon oxidation, oxaloacetate => 2-oxoglutarate (M00010)
* Pyruvate oxidation, pyruvate => acetyl-CoA (M00307)
